Glycolysis/gluconeogenesis in Acinetobacter calcoaceticus TG19588
Subsystem of AGORA2 Acinetobacter calcoaceticus TG19588, a genome-scale metabolic model of Acinetobacter calcoaceticus TG19588, version 2.01. It holds 29 reactions and 44 genes.

- Ethanol + NAD+ <-> Acetaldehyde + H+ + NADH in the cytosol. alcohol dehydrogenase (ethanol) (EC 1.1.1.1, 1.1.1.71), encoded by (B790_RS0116120 or B790_RS0117590 or B790_RS0109310 or DY143_RS12905 or B790_RS0100715 or B790_RS0109025) or (B790_RS0109025 or B790_RS0100715 or DY143_RS12905 or B790_RS0116120 or B790_RS0117590 or B790_RS0109310).
- Acetaldehyde + H2O + NAD+ -> Acetate + 2 H+ + NADH in the cytosol. Aldehyde Dehydrogenase (Acetaldehyde, NAD) (EC 1.2.1.3, 1.2.1.5), encoded by B790_RS0105095 or B790_RS0105175 or B790_RS0104945 or B790_RS0105845 or exaC or B790_RS0111055 or B790_RS0109325.
- Acetate + ATP + CoA -> Acetyl-CoA + AMP + Diphosphate in the cytosol. Acetyl Coenzyme A Synthetase (EC 6.2.1.1), encoded by B790_RS0115445 or acs.
- S-Acetyldihydrolipoamide + CoA <-> Acetyl-CoA + dihydrolipoamide in the cytosol. pyruvate dehydrogenase (dihydrolipoamide) reversible (EC 2.3.1.12), encoded by B790_RS0115535 or B790_RS0101880.
- dihydrolipoamide + NAD+ -> H+ + lipoamide + NADH in the cytosol. pyruvate dehydrogenase (dihydrolipoamide dehydrogenase) (EC 1.8.1.4), encoded by B790_RS0116470 or B790_RS0117680 or B790_RS0101875.
- Acetaldehyde + Thiamine diphosphate <-> Hydroxy ethyl Thiamin diphosphate in the cytosol. Thiamin diphosphate carboxylase, encoded by B790_RS0111045 or B790_RS0111045.
- D-Glyceraldehyde + H2O + NAD+ -> D-glycerate + 2 H+ + NADH in the cytosol. aldehyde dehydrogenase D glyceraldehyde NAD, encoded by B790_RS0109325 or B790_RS0111055 or B790_RS0105845 or exaC or B790_RS0105095 or B790_RS0105175 or B790_RS0104945.
- D-Glycerate 2-phosphate <-> H2O + Phosphoenolpyruvate in the cytosol. Enolase (EC 4.2.1.11), encoded by 1221294.3.1625_3.peg.
- ADP + H+ + Phosphoenolpyruvate -> ATP + Pyruvate in the cytosol. Pyruvate Kinase (EC 2.7.1.40), no gene assigned.
- L-lactate + NAD+ <-> H+ + NADH + Pyruvate in the cytosol. L-Lactate Dehydrogenase (EC 1.1.1.27), encoded by B790_RS0118255 or B790_RS0118255.
- ATP + H2O + Pyruvate -> AMP + 2 H+ + Phosphoenolpyruvate + phosphate in the cytosol. phosphoenolpyruvate synthase (EC 2.7.9.2), encoded by WP_004643321.1 or B790_RS0109650.
- ATP + D-Fructose 1-phosphate -> ADP + D-Fructose 1,6-bisphosphate + H+ in the cytosol. fructose-1-phosphate kinase (EC 2.7.1.56), encoded by unknown gene and (B790_RS0108530 or pfkB).
- D-Fructose 1,6-bisphosphate <-> Dihydroxyacetone phosphate + Glyceraldehyde 3-phosphate in the cytosol. Fructose-Bisphosphate Aldolase (EC 4.1.2.13), encoded by 1221294.3.493_5.peg.
- Dihydroxyacetone phosphate <-> Glyceraldehyde 3-phosphate in the cytosol. Triose-Phosphate Isomerase (EC 5.3.1.1), encoded by 1221294.3.2444_45.peg.
- Glyceraldehyde 3-phosphate + NAD+ + phosphate <-> 3-Phospho-D-glyceroyl phosphate + H+ + NADH in the cytosol. Glyceraldehyde-3-Phosphate Dehydrogenase (EC 1.2.1.12, 1.2.1.59), encoded by 1221294.3.2602_13.peg or 1221294.3.969_11.peg.
- 3-Phospho-D-glyceroyl phosphate <-> 2,3-bisphosphonato-D-glycerate(5-) + H+ in the cytosol. Diphosphoglyceromutase (EC 5.4.2.4), encoded by B790_RS0106295 or B790_RS0118270 or WP_017389982.1.
- Glyceraldehyde 3-phosphate + NADP+ + phosphate <-> 3-Phospho-D-glyceroyl phosphate + H+ + NADPH in the cytosol. D-Glyceraldehyde-3-phosphate:NADP+ oxidoreductase(phosphorylating) (EC 1.2.1.13, 1.2.1.59), encoded by 1221294.3.2226_15.peg or 1221294.3.2602_13.peg.
- 3-Phospho-D-glycerate + ATP <-> 3-Phospho-D-glyceroyl phosphate + ADP in the cytosol. Phosphoglycerate Kinase (EC 2.7.2.3), encoded by 1221294.3.495_30.peg.
- D-Fructose 1,6-bisphosphate + H2O -> D-Fructose 6-phosphate + phosphate in the cytosol. Fructose-Bisphosphatase (EC 3.1.3.11), encoded by 1221294.3.2286_8.peg.
- beta-D-glucose 6-phosphate <-> D-Fructose 6-phosphate in the cytosol. beta-D-Glucose 6-phosphate ketol-isomerase (EC 5.3.1.9), encoded by B790_RS0118280 or pgi.
- ATP + D-Fructose 6-phosphate -> ADP + D-Fructose 1,6-bisphosphate + H+ in the cytosol. Phosphofructokinase (EC 2.7.1.11), no gene assigned.
- D-Glucose 6-phosphate <-> D-Fructose 6-phosphate in the cytosol. Glucose-6-Phosphate Isomerase (EC 5.3.1.9), encoded by 1221294.3.3588_27.peg.
- beta D-glucose <-> D-glucose in the cytosol. aldose 1-epimerase (glucose), reversible (EC 5.1.3.3), encoded by B790_RS0105800.
- ATP + D-glucose -> ADP + D-Glucose 6-phosphate + H+ in the cytosol. Hexokinase (D-Glucose:ATP) (EC 2.7.1.1, 2.7.1.2), no gene assigned.
- D-Glucose 6-phosphate <-> beta-D-glucose 6-phosphate in the cytosol. alpha-D-Glucose 6-phosphate ketol-isomerase (EC 5.3.1.9), encoded by pgi or B790_RS0118280.
- D-Glucose 1-phosphate <-> D-Glucose 6-phosphate in the cytosol. Phosphoglucomutase (EC 5.4.2.2, 5.4.2.5, 5.4.2.8), no gene assigned.
- GTP + Oxaloacetate -> CO2 + GDP + Phosphoenolpyruvate in the cytosol. Phosphoenolpyruvate Carboxykinase (GTP) (EC 4.1.1.32), encoded by 1221294.3.2365_21.peg.
- ATP + D-Tagatose 6-phosphate -> ADP + H+ + D-Tagatose 1,6-biphosphate in the cytosol. Phosphofructokinase (EC 2.7.1.11), encoded by ((pfkB or B790_RS0108530) and unknown gene) or ispE.
- D-Glycerate 2-phosphate <-> 3-Phospho-D-glycerate in the cytosol. Phosphoglycerate Mutase (EC 5.4.2.1, 5.4.2.11, 5.4.2.12), encoded by 1221294.3.1564_34.peg.